"Central carbon metabolism, Glycolysis or Gluconeogenesis" in an organism or community that the file does not name
Subsystem of iPfu, Genome-scale metabolic model of Pyrococcus furiosus Strain DSM 3638 (zhanglab/GEM-iPfu), a genome-scale metabolic model of an organism or community that the file does not name. It holds 15 reactions and 14 genes.

reaction | equation | compartment | EC | gene rule | PMID
ADP-dependent glucokinase (GLK) | ADP + D-Glucose -> AMP + D-Glucose 6-phosphate (G6P) | cytosol | 2.7.1.147 | PF0312 | 12921536, 11856730
Glucose-6-phosphate isomerase (PGI) | D-Glucose 6-phosphate (G6P) <-> D-Fructose 6-phosphate (F6P) | cytosol | 5.3.1.9 | PF0196 | 12921536
ADP-dependent phosphofructokinase (PFK) | ADP + D-Fructose 6-phosphate (F6P) -> AMP + beta-D-Fructose 1,6-bisphosphate (F16P2) | cytosol | 2.7.1.146 | PF1784 | 12921536, 11856730
Fructose-bisphosphate aldolase (FBA) | Dihydroxyacetone phosphate (DHAP) + Glyceraldehyde 3-phosphate (GAP) <-> beta-D-Fructose 1,6-bisphosphate (F16P2) | cytosol | 4.1.2.13 | PF1956 | 12921536
Thermophile-specific fructose-1,6-bisphosphatase (FBPase) | H2O + beta-D-Fructose 1,6-bisphosphate (F16P2) -> Phosphate + D-Fructose 6-phosphate (F6P) | cytosol | 3.1.3.11 | PF0613 | 12065581, 12921536
Phosphoenolpyruvate synthase (PPS) | H2O + ATP + Pyruvate (Pyr) -> Phosphate + AMP + Phosphoenolpyruvate (PEP) | cytosol | 2.7.9.2 | PF0043 | 12921536, 11133966
Pyruvate kinase (PYK) | ADP + Phosphoenolpyruvate (PEP) -> ATP + Pyruvate (Pyr) | cytosol | 2.7.1.40 | PF1188 | 12921536
Enolase | H2O + Phosphoenolpyruvate (PEP) <-> 2-Phospho-D-glycerate (2PG) | cytosol | 4.2.1.11 | PF0215 | 12921536
2,3-bisphosphoglycerate-independent phosphoglycerate mutase (PGM) | 2-Phospho-D-glycerate (2PG) <-> 3-Phospho-D-glycerate (3PG) | cytosol | 5.4.2.12 | PF1959 | 12921536
Phosphoglycerate kinase (PGK) | ATP + 3-Phospho-D-glycerate (3PG) <-> ADP + 3-Phospho-D-glyceroyl phosphate (13DPG) | cytosol | 2.7.2.3 | PF1057 | 12921536
Glyceraldehyde-3-phosphate dehydrogenase (GAPDH), NAD | NADH + Proton (H+) + 3-Phospho-D-glyceroyl phosphate (13DPG) -> NAD + Phosphate + Glyceraldehyde 3-phosphate (GAP) | cytosol | 1.2.1.59 | PF1874 | 21409597, 12921536
Triosephosphate isomerase (TIM) | Glyceraldehyde 3-phosphate (GAP) <-> Dihydroxyacetone phosphate (DHAP) | cytosol | 5.3.1.1 | PF1920 | 8925906
Glyceraldehyde-3-phosphate:ferredoxin oxidoreductase (GAPOR) | H2O + Glyceraldehyde 3-phosphate (GAP) + 2 Oxidized ferredoxin (2[4Fe-4S]) (Fdox) -> 2 Proton (H+) + 2 Reduced ferredoxin (2[4Fe-4S]) (Fdred) + 3-Phospho-D-glycerate (3PG) | cytosol | 1.2.7.6 | PF0464 | 7721730, 11265456
Glyceraldehyde-3-phosphate dehydrogenase (GAPDH), NADP | NADPH + Proton (H+) + 3-Phospho-D-glyceroyl phosphate (13DPG) -> NADP + Phosphate + Glyceraldehyde 3-phosphate (GAP) | cytosol | 1.2.1.59 | PF1874 | 21409597, 12921536
3-Phospho-D-glyceroyl phosphate phosphohydrolase | H2O + 3-Phospho-D-glyceroyl phosphate (13DPG) -> Phosphate + 3-Phospho-D-glycerate (3PG) | cytosol | 3.6.1.7 | PF0283 | -